Cardiolipin Biosynthesis CL(10:0/a-13:0/19:0/22:0) (SMP0179288)

Organism: Homo sapiens
Category: Metabolite Pathway / Metabolic

Summary
Cardiolipin (CL) is an important component of the inner mitochondrial membrane where it constitutes about 20% of the total lipid composition. It is essential for the optimal function of numerous enzymes that are involved in mitochondrial energy metabolism (Wikipedia). Cardiolipin biosynthesis occurs mainly in the mitochondria, but there also exists an alternative synthesis route for CDP-diacylglycerol that takes place in the endoplasmic reticulum. This second route may supplement this pathway. All membrane-localized enzymes are coloured dark green in the image. First, dihydroxyacetone phosphate (or glycerone phosphate) from glycolysis is used by the cytosolic enzyme glycerol-3-phosphate dehydrogenase [NAD(+)] to synthesize sn-glycerol 3-phosphate. Second, the mitochondrial outer membrane enzyme glycerol-3-phosphate acyltransferase esterifies an acyl-group to the sn-1 position of sn-glycerol 3-phosphate to form 1-acyl-sn-glycerol 3-phosphate (lysophosphatidic acid or LPA). Third, the enzyme 1-acyl-sn-glycerol-3-phosphate acyltransferase converts LPA into phosphatidic acid (PA or 1,2-diacyl-sn-glycerol 3-phosphate) by esterifying an acyl-group to the sn-2 position of the glycerol backbone. PA is then transferred to the inner mitochondrial membrane to continue cardiolipin synthesis. Fourth, magnesium-dependent phosphatidate cytidylyltransferase catalyzes the conversion of PA into CDP-diacylglycerol. Fifth, CDP-diacylglycerol--glycerol-3-phosphate 3-phosphatidyltransferase synthesizes phosphatidylglycerophosphate (PGP). Sixth, phosphatidylglycerophosphatase and protein-tyrosine phosphatase dephosphorylates PGP to form phosphatidylglycerol (PG). Last, cardiolipin synthase catalyzes the synthesis of cardiolipin by transferring a phosphatidyl group from a second CDP-diacylglycerol to PG. It requires a divalent metal cation cofactor.

References
PMID 16678169, PMID 21173190, PMID 22409430, PMID 16460752, PMID 24549054, PMID 7772607, PMID 14702039, PMID 17974005